# One carbon pool by folate - Marinobacter sp. LQ44
KEGG pathway mlq00670
Organism: Marinobacter sp. LQ44 (Prokaryotes > Bacteria > other Gammaproteobacteria > Marinobacter)
Projected from a reference pathway through KEGG orthologs, so not all of it need apply to this organism.
Class: Metabolism > Metabolism of cofactors and vitamins

## Betaine biosynthesis, choline => betaine (module M00555, complete in this genome)
1. Choline => Betaine aldehyde. Choline + Acceptor <=> Betaine aldehyde + Reduced acceptor (R01025, EC 1.1.99.1). Catalysed by choline dehydrogenase: ASQ50_11235.
2. Betaine aldehyde => Betaine. Betaine aldehyde + NAD+ + H2O <=> Betaine + NADH + 2 H+ (R02565, EC 1.2.1.8). Catalysed by betaine-aldehyde dehydrogenase: ASQ50_11230. Alternatively: Betaine aldehyde + NADP+ + H2O <=> Betaine + NADPH + 2 H+ (R02566, EC 1.2.1.8). Catalysed by betaine-aldehyde dehydrogenase: ASQ50_11230.

## C1-unit interconversion, prokaryotes (module M00140, partly present)
1. Tetrahydrofolate <=> 5,10-Methylenetetrahydrofolate. 5,10-Methylenetetrahydrofolate + Glycine + H2O <=> Tetrahydrofolate + L-Serine (R00945, EC 2.1.2.1). Catalysed by glycine hydroxymethyltransferase: glyA (ASQ50_15245).
2. 5,10-Methylenetetrahydrofolate <=> 5,10-Methenyltetrahydrofolate. 5,10-Methylenetetrahydrofolate + NADP+ <=> 5,10-Methenyltetrahydrofolate + NADPH (R01220, EC 1.5.1.5). Catalysed by methylenetetrahydrofolate dehydrogenase (NADP+) / methenyltetrahydrofolate cyclohydrolase: ASQ50_19640.
3. 5,10-Methenyltetrahydrofolate <=> 10-Formyltetrahydrofolate. 5,10-Methenyltetrahydrofolate + H2O <=> 10-Formyltetrahydrofolate + H+ (R01655, EC 3.5.4.9). Catalysed by methylenetetrahydrofolate dehydrogenase (NADP+) / methenyltetrahydrofolate cyclohydrolase: ASQ50_19640.
4. 10-Formyltetrahydrofolate <=> Tetrahydrofolate. Reaction R00943. No gene is listed for this step.

## Methionine degradation (module M00035, partly present)
1. L-Methionine => S-Adenosyl-L-methionine. Orthophosphate + Diphosphate + S-Adenosyl-L-methionine <=> ATP + L-Methionine + H2O (R00177, EC 2.5.1.6). Catalysed by S-adenosylmethionine synthetase: ASQ50_06435.
2. S-Adenosyl-L-methionine => S-Adenosyl-L-homocysteine. Reaction R04858. No gene is listed for this step.
3. S-Adenosyl-L-homocysteine => L-Homocysteine. S-Adenosyl-L-homocysteine + H2O <=> Adenosine + L-Homocysteine (R00192, EC 3.13.2.1). Catalysed by adenosylhomocysteinase: ASQ50_06440.
4. L-Serine + L-Homocysteine => L-Cystathionine. Reaction R01290. No gene is listed for this step.

## Further reactions
5-Methyltetrahydrofolate <=> Tetrahydrofolate. 5-Methyltetrahydrofolate + L-Homocysteine <=> Tetrahydrofolate + L-Methionine (R00946, EC 2.1.1.13). Catalysed by 5-methyltetrahydrofolate--homocysteine methyltransferase: ASQ50_00815.
5,10-Methylenetetrahydrofolate <=> Dihydrofolate. dUMP + 5,10-Methylenetetrahydrofolate <=> Dihydrofolate + dTMP (R02101, EC 2.1.1.45). Catalysed by thymidylate synthase: ASQ50_15735.
Dihydrofolate <=> Tetrahydrofolate. Tetrahydrofolate + NAD+ <=> Dihydrofolate + NADH + H+ (R00936, EC 1.5.1.3). Catalysed by dihydrofolate reductase: ASQ50_15740.
Dihydrofolate <=> Tetrahydrofolate. Tetrahydrofolate + NADP+ <=> Dihydrofolate + NADPH + H+ (R00939, EC 1.5.1.3). Catalysed by dihydrofolate reductase: ASQ50_15740.
5,10-Methylenetetrahydrofolate => 5-Methyltetrahydrofolate. 5-Methyltetrahydrofolate + NAD+ <=> 5,10-Methylenetetrahydrofolate + NADH + H+ (R07168, EC 1.5.1.54). Catalysed by methylenetetrahydrofolate reductase (NADH): ASQ50_06445.
Folinic acid => 5,10-Methenyltetrahydrofolate. ATP + Folinic acid + H+ <=> ADP + Orthophosphate + 5,10-Methenyltetrahydrofolate (R02301, EC 6.3.3.2). Catalysed by 5-formyltetrahydrofolate cyclo-ligase: ASQ50_08170.
5,10-Methenyltetrahydrofolate => Tetrahydrofolate. 5'-Phosphoribosylglycinamide + 5,10-Methenyltetrahydrofolate + H2O <=> 5'-Phosphoribosyl-N-formylglycinamide + Tetrahydrofolate (R04326, EC 2.1.2.2). Catalysed by phosphoribosylglycinamide formyltransferase 1: ASQ50_03360.
10-Formyltetrahydrofolate => Tetrahydrofolate. 10-Formyltetrahydrofolate + H2O <=> Formate + Tetrahydrofolate (R00944, EC 3.5.1.10). Catalysed by formyltetrahydrofolate deformylase: ASQ50_02980.
10-Formyltetrahydrofolate <=> Tetrahydrofolate. 10-Formyltetrahydrofolate + 5'-Phosphoribosylglycinamide <=> Tetrahydrofolate + 5'-Phosphoribosyl-N-formylglycinamide (R04325, EC 2.1.2.2). Catalysed by phosphoribosylglycinamide formyltransferase 1: ASQ50_03360.
10-Formyltetrahydrofolate <=> Tetrahydrofolate. 10-Formyltetrahydrofolate + 1-(5'-Phosphoribosyl)-5-amino-4-imidazolecarboxamide <=> Tetrahydrofolate + 1-(5'-Phosphoribosyl)-5-formamido-4-imidazolecarboxamide (R04560, EC 2.1.2.3). Catalysed by phosphoribosylaminoimidazolecarboxamide formyltransferase / IMP cyclohydrolase: purH (ASQ50_08245).
Folate => Tetrahydrofolate. Tetrahydrofolate + 2 NAD+ <=> Folate + 2 NADH + 2 H+ (R00937, EC 1.5.1.3). Catalysed by dihydrofolate reductase: ASQ50_15740.
Folate => Tetrahydrofolate. Tetrahydrofolate + 2 NADP+ <=> Folate + 2 NADPH + 2 H+ (R00940, EC 1.5.1.3). Catalysed by dihydrofolate reductase: ASQ50_15740.
Folate <=> Dihydrofolate. Dihydrofolate + NAD+ <=> Folate + NADH + H+ (R02235, EC 1.5.1.3). Catalysed by dihydrofolate reductase: ASQ50_15740.
Folate <=> Dihydrofolate. Dihydrofolate + NADP+ <=> Folate + NADPH + H+ (R02236, EC 1.5.1.3). Catalysed by dihydrofolate reductase: ASQ50_15740.

## Other genes on the map
ASQ50_02225: dihydrolipoyl dehydrogenase [K00382; EC 1.8.1.4]
ASQ50_13065: dihydrolipoamide dehydrogenase [K00382; EC 1.8.1.4]
ASQ50_15105: glycine cleavage system protein H [K02437]

## Modules complete in this genome
Tetrahydrofolate biosynthesis, GTP => THF (M00126)
Betaine biosynthesis, choline => betaine (M00555)
